One subsystem of AGORA2 Escherichia coli PA47, a genome-scale metabolic model of Escherichia coli PA47, version 2.01: 18 reactions and 16 genes.

reaction | equation | compartment | EC | gene rule | PMID
L-aspartate oxidase | L-aspartate + H2O + O2 → Hydrogen peroxide + Ammonium + Oxaloacetate | cytosol | 1.4.3.16 | BC45_RS08850 | -
L-aspartate oxidase | L-aspartate + Fumarate → H+ + Iminoaspartate + Succinate | cytosol | 1.4.3.16 | - | -
quinolinate synthase | Dihydroxyacetone phosphate + Iminoaspartate → 2 H2O + phosphate + quinolinate(2-) | cytosol | 4.1.99.- | 1005512.3.993.peg | -
Nicotinate-Nucleotide Diphosphorylase (Carboxylating) | 2 H+ + 5-Phospho-alpha-D-ribose 1-diphosphate + quinolinate(2-) → CO2 + Nicotinate D-ribonucleotide + Diphosphate | cytosol | 2.4.2.19 | 1005512.3.286.peg | -
Nicotinate-Nucleotide Adenylyltransferase | ATP + H+ + Nicotinate D-ribonucleotide → Deamino-NAD+ + Diphosphate | cytosol | 2.7.7.1, 2.7.7.18 | 1005512.3.885_4.peg | -
NAD synthase (nh3) | ATP + Deamino-NAD+ + Ammonium → AMP + H+ + NAD+ + Diphosphate | cytosol | 6.3.1.5, 6.3.5.1 | 1005512.3.2276.peg | -
Nicotinate-nucleotide dimethylbenzimidazole phosphoribosyltransferase | 5,6-Dimethylbenzimidazole + Nicotinate D-ribonucleotide → N1-(5-Phospho-alpha-D-ribosyl)-5,6-dimethylbenzimidazole + H+ + Nicotinate | cytosol | 2.4.2.21 | BC45_RS12000 | -
NAPRTase | H+ + Nicotinate + 5-Phospho-alpha-D-ribose 1-diphosphate → Nicotinate D-ribonucleotide + Diphosphate | cytosol | 2.4.2.11 | BC45_RS18330 | -
Nicotinate D-Ribonucleotide Phosphohydrolase | H2O + Nicotinate D-ribonucleotide → Nicotinate D-ribonucleoside + phosphate | cytosol | 3.1.3.-, 3.1.3.5 | BC45_RS20645 | -
nucleotide phosphatase | H+ + Nicotinate + alpha-D-Ribose 1-phosphate ⇌ Nicotinate D-ribonucleoside + phosphate | cytosol | 2.4.2.1 | BC45_RS00195 | -
L-aspartate oxidase | L-aspartate + O2 → Hydrogen peroxide + H+ + Iminoaspartate | cytosol | 1.4.3.16 | 1005512.3.3323.peg | -
NAD Kinase | ATP + NAD+ → ADP + H+ + NADP+ | cytosol | 2.7.1.23 | BC45_RS08685 | -
NAD kinase (dTTP) | dTTP + NAD+ → dTDP + H+ + NADP+ | cytosol | 2.7.1.23 | BC45_RS08685 | -
nicotinamide-nucleotide adenylyltransferase | ATP + H+ + NMN → NAD+ + Diphosphate | cytosol | 2.7.7.1, 2.7.7.18 | BC45_RS00170 | -
NMN phosphatase | ADP + H+ + NMN → ATP + N-Ribosylnicotinamide | cytosol | 3.1.3.2 | BC45_RS00170 | -
Purine-Nucleoside Phosphorylase | phosphate + N-Ribosylnicotinamide ⇌ H+ + Nicotinamide + alpha-D-Ribose 1-phosphate | cytosol | 2.4.2.-, 2.4.2.1 | BC45_RS00195 | -
nicotinamidase | H2O + Nicotinamide → Nicotinate + Ammonium | cytosol | 3.5.1.19 | BC45_RS13480 | -
NAD(P) transhydrogenase (B-specific) | NAD+ + NADPH ⇌ NADH + NADP+ | cytosol | 1.6.1.1 | BC45_RS05785 or BC45_RS14335 or BC45_RS14340 | -

Genes: BC45_RS08850, 1005512.3.3323.peg, BC45_RS08685, 1005512.3.2276.peg, BC45_RS18330, BC45_RS00170, BC45_RS13480, 1005512.3.885_4.peg, BC45_RS12000, 1005512.3.286.peg, BC45_RS00195, BC45_RS20645, 1005512.3.993.peg, BC45_RS05785, BC45_RS14335, BC45_RS14340

Subsystem: NAD metabolism